One subsystem of Path2Models BMID000000142283, a genome-scale metabolic model of Microcoleus sp. PCC 7113: 9 reactions and 7 genes.
The model assigns no subsystems; reactions are grouped by the KEGG pathway of their KEGG reaction, so a group may be only a fragment of its pathway. Arrows are two-way because the pipeline did not curate directions.

- diphosphate(3-) + AMP + phenylacetyl-CoA(4-) ⇌ CoA + ATP + phenylacetate in the intracellular. Phenylacetate:CoA ligase (EC 6.2.1.-, 6.2.1.30), encoded by Mic7113_4096.
- H(+) + H2O + 2-phenylacetamide ⇌ H(+) + NH4(+) + phenylacetate in the intracellular. 2-phenylacetamide amidohydrolase (EC 3.5.1.4), encoded by Mic7113_3747.
- H2O + NAD(+) + L-phenylalanine ⇌ H(+) + NADH(2-) + NH4(+) + keto-phenylpyruvate in the intracellular. L-phenylalanine:NAD+ oxidoreductase (deaminating) (EC 1.4.1.20, 1.4.1.9), encoded by Mic7113_0013 or Mic7113_4125.
- H(+) + NADH(2-) + 3-oxoadipyl-CoA(5-) ⇌ 3-hydroxyadipyl-CoA + NAD(+) in the intracellular. (S)-3-hydroxyacyl-CoA:NAD+ oxidoreductase (EC 1.1.1.157, 1.1.1.35), encoded by Mic7113_1752.
- H(+) + NADH(2-) + acetyl-CoA(4-) ⇌ CoA + acetaldehyde + NAD(+) in the intracellular. acetaldehyde:NAD+ oxidoreductase (CoA-acetylating) (EC 1.2.1.10), encoded by Mic7113_1337.
- H2O + dioxygen + L-phenylalanine ⇌ NH4(+) + keto-phenylpyruvate + hydrogen peroxide in the intracellular. L-Phenylalanine:oxygen oxidoreductase (deaminating) (EC 1.4.3.2), encoded by Mic7113_0013 or Mic7113_4125.
- CO(2) + (2-hydroxyphenyl)acetate ⇌ keto-phenylpyruvate + dioxygen in the intracellular. Phenylpyruvate:oxygen oxidoreductase (hydroxylating,decarboxylating) (EC 1.13.11.27), encoded by Mic7113_1152.
- 2-oxoglutarate + L-phenylalanine ⇌ keto-phenylpyruvate + L-glutamate in the intracellular. L-Phenylalanine:2-oxoglutarate aminotransferase (EC 2.6.1.1, 2.6.1.24, 2.6.1.42, 2.6.1.5, 2.6.1.57, 2.6.1.58, 2.6.1.60, 2.6.1.7, 2.6.1.9), encoded by Mic7113_4125 or Mic7113_0013.
- pyruvate + L-phenylalanine ⇌ keto-phenylpyruvate + L-alanine zwitterion in the intracellular. L-phenylalanine:pyruvate aminotransferase (EC 2.6.1.58), encoded by Mic7113_0013 or Mic7113_4125.

Subsystem: Phenylalanine metabolism